A KEGG organism pathway
Organism: Campylobacter jejuni subsp. jejuni MTVDSCj20 (Prokaryotes > Bacteria > Campylobacterota > Campylobacter)
The steps and any description are KEGG's general ones. This genome's genes are matched to them by orthology.

## Reaction sequence 1
Step 1: L-Glutamate => L-Glutamyl 5-phosphate. ATP + L-Glutamate <=> ADP + L-Glutamyl 5-phosphate (R00239, EC 2.7.2.11). Catalysed by glutamate 5-kinase: proB (MTVDSCj20_0094).
Step 2: L-Glutamyl 5-phosphate => L-Glutamate 5-semialdehyde. L-Glutamate 5-semialdehyde + Orthophosphate + NADP+ <=> L-Glutamyl 5-phosphate + NADPH + H+ (R03313, EC 1.2.1.41). Catalysed by glutamate-5-semialdehyde dehydrogenase: proA (MTVDSCj20_0576).
Step 3: L-Glutamate 5-semialdehyde <=> (S)-1-Pyrroline-5-carboxylate. L-Glutamate 5-semialdehyde <=> (S)-1-Pyrroline-5-carboxylate + H2O (R03314). Non-enzymatic.
Step 4: (S)-1-Pyrroline-5-carboxylate <=> L-Proline. L-Proline + NADP+ <=> (S)-1-Pyrroline-5-carboxylate + NADPH + H+ (R01251, EC 1.5.1.2). Catalysed by pyrroline-5-carboxylate reductase: proC (MTVDSCj20_1080).

## Reaction sequence 2
Step 1: L-Proline => (S)-1-Pyrroline-5-carboxylate. L-Proline + Quinone <=> (S)-1-Pyrroline-5-carboxylate + Hydroquinone (R01253, EC 1.5.5.2). Catalysed by RHH-type transcriptional regulator, proline utilization regulon repressor / proline dehydrogenase / delta 1-pyrroline-5-carboxylate dehydrogenase: putA (MTVDSCj20_1468).
Step 2: (S)-1-Pyrroline-5-carboxylate <=> L-Glutamate 5-semialdehyde. L-Glutamate 5-semialdehyde <=> (S)-1-Pyrroline-5-carboxylate + H2O (R03314). Non-enzymatic.
Step 3: L-Glutamate 5-semialdehyde => L-Glutamate. L-Glutamate 5-semialdehyde + NADP+ + H2O <=> L-Glutamate + NADPH + H+ (R13148, EC 1.2.1.88). Catalysed by RHH-type transcriptional regulator, proline utilization regulon repressor / proline dehydrogenase / delta 1-pyrroline-5-carboxylate dehydrogenase: putA.

## Further reactions
- L-Arginine => Agmatine. L-Arginine <=> Agmatine + CO2 (R00566, EC 4.1.1.19). Catalysed by arginine decarboxylase: speA (MTVDSCj20_0773).
- (S)-1-Pyrroline-5-carboxylate <=> L-Proline. L-Proline + NAD+ <=> (S)-1-Pyrroline-5-carboxylate + NADH + H+ (R01248, EC 1.5.1.2). Catalysed by pyrroline-5-carboxylate reductase: proC.
- Agmatine => N-Carbamoylputrescine. Agmatine + H2O <=> N-Carbamoylputrescine + Ammonia (R01416, EC 3.5.3.12). Catalysed by agmatine deiminase: aguA (MTVDSCj20_0958).
- N-Carbamoylputrescine => Putrescine. N-Carbamoylputrescine + H2O <=> Putrescine + CO2 + Ammonia (R01152, EC 3.5.1.53). Catalysed by N-carbamoylputrescine amidase: aguB (MTVDSCj20_0956).
- Agmatine => N1-[(S)-3-amino-3-carboxypropyl]agmatine. N1-[(S)-3-amino-3-carboxypropyl]agmatine + NADP+ + H2O <=> Agmatine + L-Aspartate 4-semialdehyde + NADPH + H+ (R13291, EC 1.5.1.55). Catalysed by carboxyaminopropylagmatine dehydrogenase: MTVDSCj20_0169.
- N1-[(S)-3-amino-3-carboxypropyl]agmatine => N1-(3-Aminopropyl)agmatine. N1-[(S)-3-amino-3-carboxypropyl]agmatine <=> N1-(3-Aminopropyl)agmatine + CO2 (R13284, EC 4.1.1.127). Catalysed by carboxyaminopropylagmatine decarboxylase: nspC (MTVDSCj20_1479).
- L-Glutamate 5-semialdehyde => L-Glutamate. L-Glutamate 5-semialdehyde + NAD+ + H2O <=> L-Glutamate + NADH + H+ (R00245, EC 1.2.1.88). Catalysed by RHH-type transcriptional regulator, proline utilization regulon repressor / proline dehydrogenase / delta 1-pyrroline-5-carboxylate dehydrogenase: putA.
- (S)-1-Pyrroline-5-carboxylate => L-Glutamate. (S)-1-Pyrroline-5-carboxylate + NAD+ + 2 H2O <=> L-Glutamate + NADH + H+ (R00707, EC 1.2.1.88). Catalysed by RHH-type transcriptional regulator, proline utilization regulon repressor / proline dehydrogenase / delta 1-pyrroline-5-carboxylate dehydrogenase: putA.
- L-1-Pyrroline-3-hydroxy-5-carboxylate => Hydroxyproline. Hydroxyproline + NAD+ <=> L-1-Pyrroline-3-hydroxy-5-carboxylate + NADH + H+ (R03291, EC 1.5.1.2). Catalysed by pyrroline-5-carboxylate reductase: proC.
- L-1-Pyrroline-3-hydroxy-5-carboxylate => Hydroxyproline. Hydroxyproline + NADP+ <=> L-1-Pyrroline-3-hydroxy-5-carboxylate + NADPH + H+ (R03293, EC 1.5.1.2). Catalysed by pyrroline-5-carboxylate reductase: proC.
- L-4-Hydroxyglutamate semialdehyde => L-erythro-4-Hydroxyglutamate. L-erythro-4-Hydroxyglutamate + NADH + H+ <=> L-4-Hydroxyglutamate semialdehyde + NAD+ + H2O (R05051, EC 1.2.1.88). Catalysed by RHH-type transcriptional regulator, proline utilization regulon repressor / proline dehydrogenase / delta 1-pyrroline-5-carboxylate dehydrogenase: putA.
- L-erythro-4-Hydroxyglutamate => (4R)-4-Hydroxy-2-oxoglutarate. L-erythro-4-Hydroxyglutamate + 2-Oxoglutarate <=> (4R)-4-Hydroxy-2-oxoglutarate + L-Glutamate (R05052, EC 2.6.1.1). Catalysed by aspartate aminotransferase: aspB (MTVDSCj20_0771).
- L-1-Pyrroline-3-hydroxy-5-carboxylate => L-erythro-4-Hydroxyglutamate. L-1-Pyrroline-3-hydroxy-5-carboxylate + NAD+ + 2 H2O <=> L-erythro-4-Hydroxyglutamate + NADH + H+ (R04444, EC 1.2.1.88). Catalysed by RHH-type transcriptional regulator, proline utilization regulon repressor / proline dehydrogenase / delta 1-pyrroline-5-carboxylate dehydrogenase: putA.
- L-1-Pyrroline-3-hydroxy-5-carboxylate => L-erythro-4-Hydroxyglutamate. L-1-Pyrroline-3-hydroxy-5-carboxylate + NADP+ + 2 H2O <=> L-erythro-4-Hydroxyglutamate + NADPH + H+ (R04445, EC 1.2.1.88). Catalysed by RHH-type transcriptional regulator, proline utilization regulon repressor / proline dehydrogenase / delta 1-pyrroline-5-carboxylate dehydrogenase: putA.

Name of this pathway: Arginine and proline metabolism - Campylobacter jejuni subsp. jejuni MTVDSCj20
KEGG pathway cjv00330
Class: Metabolism > Amino acid metabolism

## Modules complete in this genome
- Proline biosynthesis, glutamate => proline (M00015)
- Proline degradation, proline => glutamate (M00970)
